One subsystem of Bordetella_SEED_model (SystemsBioinformatics/pub-data), a genome-scale metabolic model of an organism or community that the file does not name: 4 reactions and 5 genes.
The model file names no subsystems; reactions are grouped by the subsystem or pathway that their identifiers have in BiGG, VMH, KEGG or MetaCyc, so a group may be only a fragment of its pathway.

- NAD + (R)-3-Hydroxybutanoate ⇌ H+ + NADH + Acetoacetate in the cytosol_0. 3 Hydroxybutanoate NAD plus oxidoreductase (EC 1.1.1.30), encoded by BP2454 or BP0229. PROTEIN_ASSOCIATION:(BP2454 or BP0229)
- Succinyl-CoA + Acetoacetate ⇌ Acetoacetyl-CoA + Succinate in the cytosol_0. succinyl CoA acetoacetate CoA transferase (EC 2.8.3.5), encoded by BP2400. PROTEIN_ASSOCIATION:BP2400
- H2O + Acetyl-CoA + Acetoacetyl-CoA → H+ + CoA + HMG-CoA in the cytosol_0. acetyl CoA acetoacetyl CoA C acetyltransferase thioester hydrolysing carboxymethyl forming (EC 2.3.3.10, 4.1.3.5), encoded by BP2100. PROTEIN_ASSOCIATION:BP2100
- HMG-CoA ⇌ Acetyl-CoA + Acetoacetate in the cytosol_0. S 3 hydroxy 3 methylglutaryl CoA acetoacetate lyase acetyl CoA forming (EC 4.1.3.4), encoded by BP0556. PROTEIN_ASSOCIATION:BP0556

Subsystem: Synthesis and degradation of ketone bodies